Pathway: Nitrogen cycle - Arabidopsis thaliana (thale cress)
KEGG pathway ath01310
Organism: Arabidopsis thaliana (thale cress) (Eukaryotes > Plants > Eudicots > Mustard family)
Class: Pathway map

This map is essentially the same as map00910 Nitrogen metabolism, but an emphasis here is how chemical compounds are transformed as a biogeochemical cycle and how different microorganisms are involved in specific transformation processes represented by KEGG module M numbers. They include: nitrogen fixation of converting atmospheric nitrogen to ammonia by diazotrophs, such as Rhizobium and Klebsiella, nitrification or oxidation of ammonia to nitrite and nitrate by denitrifying bacteria, such as Nitrosospira, denitrification or reduction of nitrate ultimately to molecular nitrogen by denitrifying bacteria, such as Pseudomonas, dissimilatory nitrate reduction from nitrate to ammonia by many bacteria including Enterobacteria, and annamox or anaerobic ammonium oxidation for conversion of nitrite and ammonium ion directly to molecular nitrogen by certain Planctomycetota. In the nitrogen cycle, eukaryotes are involved only in the energy-consuming assimilatory nitrate reduction. More details of organism groups responsible for each transformation step can be viewed from Taxonomy mapping.

[Assimilatory nitrate reduction, nitrate => ammonia (module M00531, complete in this genome)]
Step 1: Nitrate => Nitrite. Nitrite + NAD+ + H2O <=> Nitrate + NADH + H+ (R00794, EC 1.7.1.1, 1.7.1.2). Catalysed by nitrate reductase (NAD(P)H): NIA2 (AT1G37130), NIA1 (AT1G77760). Alternatively: Nitrite + NADP+ + H2O <=> Nitrate + NADPH + H+ (R00796, EC 1.7.1.2, 1.7.1.3). Catalysed by nitrate reductase (NAD(P)H): NIA2, NIA1.
Step 2: Nitrite => Ammonia. Ammonia + 2 H2O + 6 Oxidized ferredoxin <=> Nitrite + 6 Reduced ferredoxin + 6 H+ (R00790, EC 1.7.7.1). Catalysed by ferredoxin-nitrite reductase: NIR1 (AT2G15620).

[Modules complete in this genome]
Assimilatory nitrate reduction, nitrate => ammonia (M00531)
